A KEGG organism pathway
Organism: Acetobacter pasteurianus 386B (Prokaryotes > Bacteria > Alphaproteobacteria > Acetobacter)
The steps and any description are KEGG's general ones. This genome's genes are matched to them by orthology.

[Reactions]
* L-Leucine <=> 4-Methyl-2-oxopentanoate. L-Leucine + 2-Oxoglutarate <=> 4-Methyl-2-oxopentanoate + L-Glutamate (R01090, EC 2.6.1.42). Catalysed by branched-chain amino acid aminotransferase: ilvE (APA386B_1001), ilvE (APA386B_855).
* Enzyme N6-(dihydrolipoyl)lysine => Enzyme N6-(lipoyl)lysine. Enzyme N6-(dihydrolipoyl)lysine + NAD+ <=> Enzyme N6-(lipoyl)lysine + NADH + H+ (R07618, EC 1.8.1.4). Catalysed by dihydrolipoyl dehydrogenase: sucC (APA386B_2271), lpdA (APA386B_2735).
* (S)-Methylmalonate semialdehyde => Methylmalonate. (S)-Methylmalonate semialdehyde + NAD+ + H2O <=> Methylmalonate + NADH + H+ (R03869, EC 1.2.1.3). Catalysed by aldehyde dehydrogenase (NAD+): APA386B_909.
* L-Valine <=> 3-Methyl-2-oxobutanoic acid. L-Valine + 2-Oxoglutarate <=> 3-Methyl-2-oxobutanoic acid + L-Glutamate (R01214, EC 2.6.1.42). Catalysed by branched-chain amino acid aminotransferase: ilvE.
* 2-Methyl-3-oxopropanoate => Propanoyl-CoA. 2-Methyl-3-oxopropanoate + CoA + NAD+ <=> Propanoyl-CoA + CO2 + NADH + H+ (R00922, EC 1.2.1.27). Catalysed by malonate-semialdehyde dehydrogenase (acetylating) / methylmalonate-semialdehyde dehydrogenase: mmsA (APA386B_211).
* L-Isoleucine <=> (S)-3-Methyl-2-oxopentanoic acid. L-Isoleucine + 2-Oxoglutarate <=> (S)-3-Methyl-2-oxopentanoic acid + L-Glutamate (R02199, EC 2.6.1.42). Catalysed by branched-chain amino acid aminotransferase: ilvE.
* L-3-Aminoisobutanoate <=> (S)-Methylmalonate semialdehyde. L-Alanine + (S)-Methylmalonate semialdehyde <=> Pyruvate + L-3-Aminoisobutanoate (R04187, EC 2.6.1.18). Catalysed by beta-alanine--pyruvate transaminase: bioA (APA386B_1021).
* L-3-Aminoisobutanoate <=> (S)-Methylmalonate semialdehyde. L-3-Aminoisobutanoate + 2-Oxoglutarate <=> (S)-Methylmalonate semialdehyde + L-Glutamate (R04188, EC 2.6.1.22). Catalysed by 4-aminobutyrate aminotransferase / (S)-3-amino-2-methylpropionate transaminase / 5-aminovalerate transaminase: gabT (APA386B_1344).

Name of this pathway: Valine, leucine and isoleucine degradation - Acetobacter pasteurianus 386B
KEGG pathway apk00280
Class: Metabolism > Amino acid metabolism
